Gut microbiome atlas model msp_0659: Glutathione metabolism
Organism: Caecibacter massiliensis == Megasphaera hexanoica (metagenomic species pangenome msp_0659)
7 reactions.
The model file names no subsystems; reactions are grouped by the subsystem or pathway that their identifiers have in BiGG, VMH, KEGG or MetaCyc, so a group may be only a fragment of its pathway.

1. Glutathione:hydrogen-peroxide oxidoreductase (rxn00205), EC 1.11.1.9
   H2O2 + 2 GSH => 2 H2O + Oxidized glutathione  (cytosol)

2. glutathione hydralase (periplasmic) (rxn00350), EC 2.3.2.2, 3.4.11.4
   H2O + GSH <=> L-Glutamate + Cys-Gly  (cytosol)

3. membrane alanyl aminopeptidase (rxn00650), EC 3.4.11.2, 3.4.11.1, 3.4.11.23, 3.4.13.3
   H2O + Cys-Gly <=> Glycine + L-Cysteine  (cytosol)

4. (5-Glutamyl)-peptide:amino-acid 5-glutamyltransferase (rxn05952), EC 2.3.2.2
   GSH + L-Amino acid <=> Cys-Gly + (5-L-Glutamyl)-L-amino acid  (cytosol)

5. S-adenosylmethioninamine:cadaverine 3-aminopropyltransferase (rxn12049), EC 2.5.1.16
   S-Adenosylmethioninamine + Cadaverine => H+ + 5-Methylthioadenosine + Aminopropylcadaverine  (cytosol)

6. 2'-deoxyribonucleoside-diphosphate:tryparedoxin-disulfide (rxn12053), EC 1.17.4.1
   H2O + 2'-Deoxyribonucleoside diphosphate + Tryparedoxin disulfide => 2 H+ + Ribonucleoside diphosphate + Tryparedoxin  (cytosol)

7. 2'-deoxyribonucleoside-diphosphate:trypanothione-disulfide (rxn12054), EC 1.17.4.1
   TSH + Ribonucleoside diphosphate => H2O + TSST + 2'-Deoxyribonucleoside diphosphate  (cytosol)